Fatty acid activation in an organism or community that the file does not name
Subsystem of CA1 (SystemsBioinformatics/pub-data), a genome-scale metabolic model of an organism or community that the file does not name. It holds 3 reactions and 3 genes.
The model file names no subsystems; reactions are grouped by the subsystem or pathway that their identifiers have in BiGG, VMH, KEGG or MetaCyc, so a group may be only a fragment of its pathway.

- ATP + CoA + Hexadecanoate (n-C16:0) => AMP + Diphosphate + Palmitoyl-CoA (n-C16:0CoA) in the cytosol. Fatty acid  CoA ligase  hexadecanoate (EC 6.2.1.3), encoded by BP0532 or BP0624 or BP1099. RHEA: 30751;30752;30753;30754
BioCyc: META:RXN-9623
MetaNetX (MNX) Equation: MNXR2003
KEGG Reaction: R01280
- ATP + CoA + Hexadecenoate (n-C16:1) => AMP + Diphosphate + Hexadecenoyl-CoA (n-C16:1CoA) in the cytosol. Fatty acid  CoA ligase  hexadecenoate, encoded by BP0532 or BP0624. MetaNetX (MNX) Equation: MNXR68852
- ATP + CoA + Octadecenoate (n-C18:1) => AMP + Diphosphate + Octadecenoyl-CoA (n-C18:1CoA) in the cytosol. Fatty acid  CoA ligase  octadecenoate, encoded by BP0532 or BP0624. MetaNetX (MNX) Equation: MNXR82695

Genes: BP0532, BP0624, BP1099